One subsystem of AGORA2 Ralstonia pickettii OR214, a genome-scale metabolic model of Ralstonia pickettii OR214, version 2.01: 12 reactions and 17 genes.

reaction | equation | compartment | EC | gene rule | PMID
2-Oxo-2,5-dihydrofuran-5-acetate delta3-delat2-isomerase | Muconolactone ⇌ 5-Oxo-4,5-dihydrofuran-2-acetate | cytosol | 5.3.3.4 | OR214_RS02210 | -
3-oxoadipate enol-lactone hydrolase | 5-Oxo-4,5-dihydrofuran-2-acetate + H2O → 3-Oxoadipate + H+ | cytosol | 3.1.1.24 | OR214_RS12700 or OR214_RS22385 or OR214_RS19440 | -
4-oxalocrotonate tautomerase | 2-Hydroxymuconate ⇌ 4-Oxalocrotonate | cytosol | 5.3.2.6 | OR214_RS14110 | -
protocatechuate 3,4-dioxygenase | Protocatechuate + O2 → 3-Carboxy-cis,cis-muconate + 2 H+ | cytosol | 1.13.11.3 | OR214_RS02000 or OR214_RS01995 | -
2-Carboxy-2,5-dihydro-5-oxofuran-2-acetate lyase (decyclizing) | 2-Carboxy-2,5-dihydro-5-oxofuran-2-acetate ⇌ 3-Carboxy-cis,cis-muconate + H+ | cytosol | 5.5.1.2 | OR214_RS12705 | -
3-oxoadipyl-CoA thiolase | CoA + 3-Oxoadipyl-CoA → Acetyl-CoA + Succinyl-CoA | cytosol | 2.3.1.174 | - | -
benzoate 1,2-dioxygenase | benzoate + H+ + NADH + O2 → cis-1,2-dihydroxycyclohexa-3,5-diene-1-carboxylate + NAD+ | cytosol | 1.14.12.10 | OR214_RS02225 or OR214_RS02220 | -
1,2-dihydrodihydroxybenzoate dehydrogenase | cis-1,2-dihydroxycyclohexa-3,5-diene-1-carboxylate + NAD+ → Catechol + CO2 + H+ + NADH | cytosol | 1.3.1.25 | OR214_RS16715 or OR214_RS02235 | -
catechol 1,2-dioxygenase | Catechol + O2 → cis,cis-Muconate + H+ | cytosol | 1.13.11.1 | OR214_RS02215 | -
muconate cycloisomerase | cis,cis-Muconate + H+ ⇌ mucolactone | cytosol | 5.5.1.1 | OR214_RS02205 | -
Benzoate 1,2-dioxygenase, NADP | benzoate + H+ + NADPH + O2 → cis-1,2-dihydroxycyclohexa-3,5-diene-1-carboxylate + NADP+ | cytosol | 1.14.12.10 | OR214_RS02225 or OR214_RS02220 | -
4-carboxymuconolactone decarboxylase | 2-Carboxy-2,5-dihydro-5-oxofuran-2-acetate + H+ → 5-Oxo-4,5-dihydrofuran-2-acetate + CO2 | cytosol | 4.1.1.44 | OR214_RS12805 or OR214_RS05300 or OR214_RS12695 | -

Genes: OR214_RS02210, OR214_RS14110, OR214_RS02000, OR214_RS01995, OR214_RS02225, OR214_RS02220, OR214_RS16715, OR214_RS02235, OR214_RS02215, OR214_RS12805, OR214_RS05300, OR214_RS12695, OR214_RS02205, OR214_RS12700, OR214_RS22385, OR214_RS19440, OR214_RS12705

Subsystem: Benzoate degradation